Riboflavin metabolism - Acidithiobacillus ferrooxidans ATCC 23270
KEGG pathway afr00740
Organism: Acidithiobacillus ferrooxidans ATCC 23270 (Prokaryotes > Bacteria > other Pseudomonadota > Acidithiobacillus)
The steps and any description are KEGG's general ones. This genome's genes are matched to them by orthology.
Class: Metabolism > Metabolism of cofactors and vitamins

[Riboflavin biosynthesis, plants and bacteria, GTP => riboflavin/FMN/FAD (module M00125, partly present)]
(1) GTP => 2,5-Diamino-6-(5-phospho-D-ribosylamino)pyrimidin-4(3H)-one. GTP + 4 H2O <=> Formate + 2,5-Diamino-6-(5-phospho-D-ribosylamino)pyrimidin-4(3H)-one + 2 Orthophosphate (R00425, EC 3.5.4.25). Catalysed by 3,4-dihydroxy 2-butanone 4-phosphate synthase / GTP cyclohydrolase II: ribBA (AFE_0299).
(2) 2,5-Diamino-6-(5-phospho-D-ribosylamino)pyrimidin-4(3H)-one => 5-Amino-6-(5'-phosphoribosylamino)uracil. 2,5-Diamino-6-(5-phospho-D-ribosylamino)pyrimidin-4(3H)-one + H2O <=> 5-Amino-6-(5'-phosphoribosylamino)uracil + Ammonia (R03459, EC 3.5.4.26). Catalysed by diaminohydroxyphosphoribosylaminopyrimidine deaminase / 5-amino-6-(5-phosphoribosylamino)uracil reductase: ribD (AFE_0297).
(3) 5-Amino-6-(5'-phosphoribosylamino)uracil => 5-Amino-6-(5'-phospho-D-ribitylamino)uracil. 5-Amino-6-(5'-phospho-D-ribitylamino)uracil + NADP+ <=> 5-Amino-6-(5'-phosphoribosylamino)uracil + NADPH + H+ (R03458, EC 1.1.1.193). Catalysed by diaminohydroxyphosphoribosylaminopyrimidine deaminase / 5-amino-6-(5-phosphoribosylamino)uracil reductase: ribD.
(4) 5-Amino-6-(5'-phospho-D-ribitylamino)uracil => 5-Amino-6-(1-D-ribitylamino)uracil. Reaction R07280. No gene is listed for this step.
(5) New starting compound: D-Ribulose 5-phosphate => L-3,4-Dihydroxybutan-2-one 4-phosphate. D-Ribulose 5-phosphate <=> L-3,4-Dihydroxybutan-2-one 4-phosphate + Formate (R07281, EC 4.1.99.12). Catalysed by 3,4-dihydroxy 2-butanone 4-phosphate synthase: ribB (AFE_1994); 3,4-dihydroxy 2-butanone 4-phosphate synthase / GTP cyclohydrolase II: ribBA.
(6) 5-Amino-6-(1-D-ribitylamino)uracil + L-3,4-Dihydroxybutan-2-one 4-phosphate => 6,7-Dimethyl-8-(D-ribityl)lumazine. 5-Amino-6-(1-D-ribitylamino)uracil + L-3,4-Dihydroxybutan-2-one 4-phosphate <=> 6,7-Dimethyl-8-(D-ribityl)lumazine + 2 H2O + Orthophosphate (R04457, EC 2.5.1.78). Catalysed by 6,7-dimethyl-8-ribityllumazine synthase: ribH (AFE_0300).
(7) 6,7-Dimethyl-8-(D-ribityl)lumazine => Riboflavin. 2 6,7-Dimethyl-8-(D-ribityl)lumazine <=> Riboflavin + 5-Amino-6-(1-D-ribitylamino)uracil (R00066, EC 2.5.1.9). Catalysed by riboflavin synthase: ribE (AFE_0298).
(8) Riboflavin => FMN. ATP + Riboflavin <=> ADP + FMN (R00549, EC 2.7.1.26). Catalysed by riboflavin kinase / FMN adenylyltransferase: ribF (AFE_0557).
(9) FMN => FAD. ATP + FMN <=> Diphosphate + FAD (R00161, EC 2.7.7.2). Catalysed by riboflavin kinase / FMN adenylyltransferase: ribF.

[Further reactions]
  Dimethylallyl phosphate + Reduced FMN => Prenylated FMNH2. Dimethylallyl phosphate + Reduced FMN <=> Prenylated FMNH2 + Orthophosphate (R11225, EC 2.5.1.129). Catalysed by flavin prenyltransferase: AFE_0647.
